# Galactose metabolism - Bartonella henselae BM1374165
KEGG pathway bhs00052
Organism: Bartonella henselae BM1374165 (Prokaryotes > Bacteria > Alphaproteobacteria > Bartonella)
Projected from a reference pathway through KEGG orthologs, so not all of it need apply to this organism.
Class: Metabolism > Carbohydrate metabolism

## Reactions
- D-Glucose 1-phosphate <=> UDP-glucose. UTP + D-Glucose 1-phosphate <=> Diphosphate + UDP-glucose (R00289, EC 2.7.7.9). Catalysed by UTP--glucose-1-phosphate uridylyltransferase: galU (BM1374165_00183).
- D-Glucose 1-phosphate <=> alpha-D-Glucose 6-phosphate (R00959, EC 5.4.2.2). Catalysed by phosphoglucomutase: pgm (BM1374165_01414).
